One subsystem of AGORA2 Klebsiella pneumoniae ATCC BAA 2146, a genome-scale metabolic model of Klebsiella pneumoniae ATCC BAA 2146, version 2.01: 29 reactions and 56 genes.
Reactions are grouped by the subsystem they have in other AGORA2 strains.

1. 3-hydroxycinnamate hydroxylase, EC 1.14.13.-
   3-hydroxycinnamic acid + proton + Nicotinamide adenine dinucleotide - reduced + O2 -> 2,3-dihydroxicinnamic acid + Water + Nicotinamide adenine dinucleotide  (cytoplasm)
   Genes: G000_RS15540

2. 2,3-dihydroxycinnamate 1,2-dioxygenase, EC 1.13.11.16
   2,3-dihydroxicinnamic acid + O2 -> proton + 2-hydroxy-6-ketononatrienedioate  (cytoplasm)
   Genes: G000_RS15545

3. 2-hydroxy-6-ketononotrienedioate hydrolase, EC 3.7.1.14
   Water + 2-hydroxy-6-ketononatrienedioate -> Fumarate + proton + 2-Oxopent-4-enoate  (cytoplasm)
   Genes: G000_RS15550 or G000_RS09920

4. 2-oxopent-4-enoate hydratase, EC 4.2.1.80
   Water + 2-Oxopent-4-enoate -> 4-Hydroxy-2-oxopentanoate  (cytoplasm)
   Genes: WP_002908598.1 or G000_RS15555

5. 4-hydroxy-2-oxopentanoate aldolase, EC 4.1.3.39
   4-Hydroxy-2-oxopentanoate -> Acetaldehyde + Pyruvate  (cytoplasm)
   Genes: G000_RS15565 or WP_004200233.1 or G000_RS15565 or WP_004200233.1

6. 3-(3-hydroxy-phenyl)propionate hydroxylase, EC 1.14.13.-
   3-(3-hydroxy-phenyl)propionate + proton + Nicotinamide adenine dinucleotide - reduced + O2 -> 3-(2,3-Dihydroxyphenyl)propanoate + Water + Nicotinamide adenine dinucleotide  (cytoplasm)
   Genes: G000_RS15540

7. 2,3-dihydroxypheylpropionate 1,2-dioxygenase, EC 1.13.11.16
   3-(2,3-Dihydroxyphenyl)propanoate + O2 -> proton + 2-Hydroxy-6-oxonona-2,4-diene-1,9-dioate  (cytoplasm)
   Genes: G000_RS15545

8. 2-hydroxy-6-ketonona-2,4-dienedioic acid hydrolase, EC 3.7.1.-
   Water + 2-Hydroxy-6-oxonona-2,4-diene-1,9-dioate -> proton + 2-Oxopent-4-enoate + Succinate  (cytoplasm)
   Genes: G000_RS15550 or G000_RS09920

9. L-Arogenate hydro-lyase, EC 4.2.1.51
   L-Arogenate + proton -> Carbon dioxide + Water + L-phenylalanine  (cytoplasm)
   Genes: 1263871.3.3407_14.peg

10. Phenylalanine Transaminase, EC 2.6.1.1, 2.6.1.42, 2.6.1.5, 2.6.1.57, 2.6.1.58, 2.6.1.9
   2-Oxoglutarate + L-phenylalanine <-> L-glutamate + keto-phenylpyruvate  (cytoplasm)
   Genes: 1263871.3.1340_21.peg or 1263871.3.2802_20.peg or 1263871.3.3431_21.peg or 1263871.3.429_21.peg or 1263871.3.433_16.peg or 1263871.3.4920_16.peg or 1263871.3.686_21.peg or 1263871.3.704_21.peg or 1263871.3.913_21.peg or 1263871.3.914_21.peg

11. L-arogenate aminotransferase
   L-Arogenate + 2-Oxoglutarate <-> L-glutamate + Prephenate  (cytoplasm)
   Genes: G000_RS08115 or WP_004174227.1

12. L-arogenate:2-oxoglutarate aminotransferase, EC 2.6.1.57
   L-Arogenate + Oxaloacetate <-> L-aspartate + Prephenate  (cytoplasm)
   Genes: 1263871.3.1340_21.peg or 1263871.3.2802_20.peg or 1263871.3.3431_21.peg or 1263871.3.429_21.peg or 1263871.3.433_16.peg or 1263871.3.4920_16.peg or 1263871.3.686_21.peg or 1263871.3.704_21.peg or 1263871.3.913_21.peg or 1263871.3.914_21.peg

13. prephenate dehydratase, EC 4.2.1.51
   proton + Prephenate -> Carbon dioxide + Water + keto-phenylpyruvate  (cytoplasm)
   Genes: 1263871.3.3322_10_13.peg or 1263871.3.3407_14.peg

14. Phenylpyruvate:Oxygen Oxidoreductase (Hydroxylating, Decarboxylating), EC 1.13.11.27
   O2 + keto-phenylpyruvate -> 2-Hydroxyphenylacetate + Carbon dioxide  (cytoplasm)
   Genes: WP_004200247.1 or G000_RS15500 or G000_RS15500 or WP_004200247.1

15. L-Phenylalanine Carboxy-Lyase, EC 4.1.1.28, 4.1.1.53
   proton + L-phenylalanine -> Carbon dioxide + 2-phenylethanamine  (cytoplasm)
   Genes: G000_RS04385 or WP_004151857.1

16. L-Phenylalanine ammonia-lyase
   L-phenylalanine <-> trans-Cinnamate + Ammonium  (cytoplasm)
   Genes: G000_RS21760 or WP_002895420.1

17. 3-deoxy-D-arabino-heptulosonate 7-phosphate synthetase, EC 4.1.2.15
   D-Erythrose 4-phosphate + Water + Phosphoenolpyruvate -> 2-Dehydro-3-deoxy-D-arabino-heptonate 7-phosphate + hydrogenphosphate  (cytoplasm)
   Genes: unknown gene and (G000_RS21900 or G000_RS15330 or G000_RS11320) and unknown gene

18. 3-dehydroquinate synthase, EC 4.2.3.4
   2-Dehydro-3-deoxy-D-arabino-heptonate 7-phosphate -> 3-Dehydroquinate + hydrogenphosphate  (cytoplasm)
   Genes: WP_002920264.1 or G000_RS06765

19. 3-dehydroquinate dehydratase, irreversible, EC 4.2.1.10
   3-Dehydroquinate -> 3-Dehydroshikimate + Water  (cytoplasm)
   Genes: G000_RS26375 or G000_RS07335 or WP_002918732.1

20. shikimate dehydrogenase, EC 1.1.1.25
   3-Dehydroshikimate + proton + Nicotinamide adenine dinucleotide phosphate - reduced <-> Nicotinamide adenine dinucleotide phosphate + Shikimate  (cytoplasm)
   Genes: G000_RS07150 or G000_RS15510 or G000_RS24170 or G000_RS26365 or WP_004200245.1 or WP_002884583.1 or WP_002891619.1 or G000_RS03670 or WP_002888460.1 or WP_002919126.1

21. shikimate kinase, EC 2.7.1.71
   ATP + Shikimate -> ADP + proton + Shikimate 5-phosphate  (cytoplasm)
   Genes: 1263871.3.4254_1.peg or 1263871.3.592_3.peg

22. 3-phosphoshikimate 1-carboxyvinyltransferase, EC 2.5.1.19
   Phosphoenolpyruvate + Shikimate 5-phosphate <-> 5-O-(1-Carboxyvinyl)-3-phosphoshikimate + hydrogenphosphate  (cytoplasm)
   Genes: 1263871.3.1320_6.peg

23. chorismate synthase, EC 4.2.3.5
   5-O-(1-Carboxyvinyl)-3-phosphoshikimate -> chorismate + hydrogenphosphate  (cytoplasm)
   Genes: 1263871.3.3073_9.peg

24. chorismate mutase, EC 5.4.99.5
   chorismate -> Prephenate  (cytoplasm)
   Genes: 1263871.3.3322_10_13.peg or 1263871.3.3324_10_23.peg

25. Quinate:NAD+ 5-oxidoreductase
   Nicotinamide adenine dinucleotide + Quinate <-> 3-Dehydroquinate + proton + Nicotinamide adenine dinucleotide - reduced  (cytoplasm)
   Genes: WP_004200108.1

26. Melilotate 3-monooxygenase, EC 1.14.13.4
   proton + Melilotate + Nicotinamide adenine dinucleotide - reduced + O2 -> 3-(2,3-Dihydroxyphenyl)propanoate + Water + Nicotinamide adenine dinucleotide  (cytoplasm)
   Genes: G000_RS15540

27. Quinate:pyrroloquinoline-quinone 5-oxidoreductase, EC 1.1.99.25
   Pyrroloquinoline-quinone + Quinate -> 3-Dehydroquinate + Reduced pyrroloquinoline-quinone  (cytoplasm)
   Genes: G000_RS16370

28. Phenylacetaldehyde:NAD+ Oxidoreductase Phenylalanine Metabolism Styrene Degradation, EC 1.2.1.5
   Water + Nicotinamide adenine dinucleotide + phenylacetaldehyde -> 2 proton + Nicotinamide adenine dinucleotide - reduced + phenylacetate  (cytoplasm)
   Genes: G000_RS25095 or WP_004151587.1

29. Phenylacetate Coenzyme A Ligase, EC 6.2.1.30
   ATP + Coenzyme A + phenylacetate -> AMP + phenylacetyl-CoA(4-) + Diphosphate  (cytoplasm)
   Genes: G000_RS25020

Genes: G000_RS15540, 1263871.3.3407_14.peg, 1263871.3.3322_10_13.peg, 1263871.3.3324_10_23.peg, 1263871.3.3073_9.peg, G000_RS21900, G000_RS15330, G000_RS11320, G000_RS15545, WP_002920264.1, G000_RS06765, G000_RS26375, G000_RS07335, WP_002918732.1, G000_RS15550, G000_RS09920, G000_RS15565, WP_004200233.1, G000_RS08115, WP_004174227.1, 1263871.3.1340_21.peg, 1263871.3.2802_20.peg, 1263871.3.3431_21.peg, 1263871.3.429_21.peg, 1263871.3.433_16.peg, 1263871.3.4920_16.peg, 1263871.3.686_21.peg, 1263871.3.704_21.peg, 1263871.3.913_21.peg, 1263871.3.914_21.peg, WP_002908598.1, G000_RS15555, G000_RS25020, G000_RS04385, WP_004151857.1, WP_004200247.1, G000_RS15500, 1263871.3.1320_6.peg, G000_RS21760, WP_002895420.1, WP_004200108.1, G000_RS16370, G000_RS07150, G000_RS15510, G000_RS24170, G000_RS26365, WP_004200245.1, WP_002884583.1, WP_002891619.1, G000_RS03670, WP_002888460.1, WP_002919126.1, 1263871.3.4254_1.peg, 1263871.3.592_3.peg, G000_RS25095, WP_004151587.1

Subsystem: Phenylalanine metabolism